AGORA2 Eubacterium cellulosolvens LD2006: Unassigned
Organism: Eubacterium cellulosolvens LD2006
4 reactions and 5 genes.

1. Oxaloacetate Decarboxylase, EC 1.1.1.38, 1.1.1.40, 4.1.1.-, 4.1.1.3
   H+ + Oxaloacetate => CO2 + Pyruvate  (cytosol)
   Genes: T358_RS0105885 or T358_RS0105880

2. ATP:(R)-Glycerate 3-Phosphotransferase Ec:2.7.1.31
   ATP + D-glycerate => 3-Phospho-D-glycerate + ADP + H+  (cytosol)
   Genes: T358_RS0105985 or T358_RS0106895

3. Isocitrate:NADP+ Oxidoreductase (Decarboxylating) Ec:1.1.1.42
   Isocitrate + NADP+ <=> oxalatosuccinate(3-) + H+ + NADPH  (cytosol)
   Genes: T358_RS0104045

4. Oxalosuccinate:NADP+ Oxidoreductase (Decarboxylating) Ec:1.1.1.42
   oxalatosuccinate(3-) + H+ => 2-Oxoglutarate + CO2  (cytosol)
   Genes: T358_RS0104045

Genes: T358_RS0105885, T358_RS0105880, T358_RS0104045, T358_RS0105985, T358_RS0106895